Vitamin B6 metabolism in Helicobacter pylori NQ392
Subsystem of AGORA2 Helicobacter pylori NQ392, a genome-scale metabolic model of Helicobacter pylori NQ392, version 2.01. It holds 11 reactions and 11 genes.
Reactions are grouped by the subsystem they have in other AGORA2 strains.

reaction | equation | compartment | EC | gene rule | PMID
E4PD: Erythrose 4-phosphate dehydrogenase | D-Erythrose 4-phosphate + H2O + NAD+ ⇌ 4-Phospho-D-erythronate + 2 H+ + NADH | cytoplasm | 1.2.1.72 | HPNQ392_RS08000 or HPNQ392_RS05880 | -
PLPS: Pyridoxine biosynthesis glutamine amidotransferase | Glyceraldehyde 3-phosphate + L-glutamine + D-ribulose 5-phosphate(2-) → L-glutamate + 3 H2O + H+ + phosphate + Pyridoxal 5-phosphate | cytoplasm | 2.4.2.- | - | -
OHPBAT: O-Phospho-4-hydroxy-L-threonine:2-oxoglutarate aminotransferase | L-glutamate + 2-Oxo-3-hydroxy-4-phosphobutanoate ⇌ 2-Oxoglutarate + O-Phospho-4-hydroxy-L-threonine | cytoplasm | 2.6.1.52 | HPNQ392_RS05490 | -
4HTHRS: 4-Hydroxy-L-threonine synthase | H2O + O-Phospho-4-hydroxy-L-threonine → 4-Hydroxy-L-threonine + phosphate | cytoplasm | 4.2.3.1 | HPNQ392_RS01070 or WP_001117320.1 | -
PHTHRDH: NAD-dependent threonine 4-phosphate dehydrogenase | NAD+ + O-Phospho-4-hydroxy-L-threonine ⇌ 2-Amino-3-oxo-4-phosphonooxybutyrate + H+ + NADH | cytoplasm | 1.1.1.262 | HPNQ392_RS01665 or WP_000239370.1 or WP_000239370.1 or HPNQ392_RS01665 | -
AMOPBHL: 4-hydroxythreonine-4-phosphate dehydrogenase | 2-Amino-3-oxo-4-phosphonooxybutyrate + H+ → 3-Amino-2-oxopropyl phosphate + CO2 | cytoplasm | 1.1.1.262 | WP_000239370.1 or HPNQ392_RS01665 | -
PDX5PSYN: pyridoxine 5-phosphate synthase | 3-Amino-2-oxopropyl phosphate + 1-deoxy-D-xylulose 5-phosphate → 2 H2O + H+ + Pyridoxine 5-phosphate + phosphate | cytoplasm | 2.6.99.2 | WP_001210885.1 or HPNQ392_RS01670 | -
POTOR: 4-(phosphonooxy)threonine:NAD oxidoreductase | NAD+ + O-Phospho-4-hydroxy-L-threonine ⇌ 3-Amino-2-oxopropyl phosphate + CO2 + NADH | cytoplasm | - | WP_000239370.1 or HPNQ392_RS01665 | -
PYDAMK: Pyridoxamine Kinase | ATP + Pyridoxamine → ADP + H+ + Pyridoxamine 5-phosphate | cytoplasm | 2.7.1.35 | HPNQ392_RS04775 or WP_000261709.1 | -
PYDXK: Pyridoxal Kinase | ATP + Pyridoxal → ADP + H+ + Pyridoxal 5-phosphate | cytoplasm | 2.7.1.35 | WP_000261709.1 or HPNQ392_RS04775 | -
PYDXNK: Pyridoxine Kinase | ATP + Pyridoxine → ADP + H+ + Pyridoxine 5-phosphate | cytoplasm | 2.7.1.35 | WP_000261709.1 or HPNQ392_RS04775 | -

Genes: HPNQ392_RS01070, WP_001117320.1, WP_000239370.1, HPNQ392_RS01665, HPNQ392_RS08000, HPNQ392_RS05880, HPNQ392_RS05490, WP_001210885.1, HPNQ392_RS01670, HPNQ392_RS04775, WP_000261709.1